Aflatoxin biosynthesis in Chlamydia trachomatis E/SW3
Subsystem of Path2Models BMID000000142535, a genome-scale metabolic model of Chlamydia trachomatis E/SW3. It holds 1 reaction and 4 genes.
The model assigns no subsystems; reactions are grouped by the KEGG pathway of their KEGG reaction, so a group may be only a fragment of its pathway. Arrows are two-way because the pipeline did not curate directions.

reaction | equation | compartment | EC | gene rule | PMID
Acetyl-CoA:carbon-dioxide ligase (ADP-forming) | H(+) + malonyl-CoA(5-) + ADP + phosphate ⇌ acetyl-CoA(4-) + ATP + bicarbonate | intracellular | 6.4.1.2 | ESW3_1241 or ESW3_1251 or ESW3_2671 or ESW3_2951 | -